One subsystem of 59310.0 (lanl/friendlyNets), a genome-scale metabolic model of Streptococcus macedonicus: 9 reactions and 8 genes.
The model file names no subsystems; reactions are grouped by the subsystem or pathway that their identifiers have in BiGG, VMH, KEGG or MetaCyc, so a group may be only a fragment of its pathway.

1. 5-methyltetrahydrofolate:NADP+ oxidoreductase, EC 1.5.1.20
   5-Methyltetrahydrofolate + NADP <-> 5-10-Methylenetetrahydrofolate + NADPH + H+  (cytosol)
   Genes: WP_265643766.1

2. 5,10-methylenetetrahydrofolate:NADP+ oxidoreductase, EC 1.5.1.5
   NADP + 5-10-Methylenetetrahydrofolate <-> 5-10-Methenyltetrahydrofolate + NADPH  (cytosol)
   Genes: WP_039670573.1

3. 5,10-Methenyltetrahydrofolate 5-hydrolase(decyclizing), EC 3.5.4.9
   H2O + 5-10-Methenyltetrahydrofolate <-> H+ + 10-Formyltetrahydrofolate  (cytosol)
   Genes: WP_039670573.1

4. rxn03005, EC 2.1.2.2
   N-Formyl-GAR + 2 H+ + Tetrahydrofolate <-> GAR + H2O + 5-10-Methenyltetrahydrofolate  (cytosol)
   Genes: purN [WP_039670322.1]

5. S-Aminomethyldihydrolipoylprotein:(6S)-tetrahydrofolate aminomethyltransferase (ammonia-forming), EC 2.1.2.10
   H2O + 5-10-Methenyltetrahydrofolate <-> H+ + 5-Formyltetrahydrofolate  (cytosol)
   Genes: glyA [WP_039670775.1] or WP_265644163.1

6. 5-Formyltetrahydrofolate cyclo-ligase (ADP-forming), EC 6.3.3.2
   5-Formyltetrahydrofolate + ATP -> ADP + Phosphate + 5-10-Methenyltetrahydrofolate  (cytosol)
   Genes: WP_093529218.1

7. Formate:tetrahydrofolate ligase (ADP-forming), EC 6.3.4.3
   ATP + Formate + Tetrahydrofolate -> ADP + Phosphate + 10-Formyltetrahydrofolate  (cytosol)
   Genes: PY824_RS05645 [WP_014294559.1]

8. 5,6,7,8-Tetrahydrofolate:NADP+ oxidoreductase, EC 1.5.1.3
   NADP + Tetrahydrofolate <-> NADPH + H+ + Dihydrofolate  (cytosol)
   Genes: PY824_RS06310 [WP_014294685.1]

9. Dihydrofolate:NADP+ oxidoreductase, EC 1.5.1.3
   Dihydrofolate + NADP <-> Folate + NADPH + H+  (cytosol)
   Genes: PY824_RS06310 [WP_014294685.1]

Genes: WP_265643766.1, WP_039670573.1, WP_093529218.1, PY824_RS05645, purN, glyA, WP_265644163.1, PY824_RS06310

Subsystem: One carbon pool by folate